Cardiolipin Biosynthesis CL(18:1(11Z)/18:1(9Z)/18:2(9Z,12Z)/18:1(9Z)) (SMP0070522, PW071538)

Organism: Mus musculus
Category: Metabolic

Reactions and transport:
1. NADH + Dihydroxyacetone phosphate + Hydrogen Ion => NAD + Glycerol 3-phosphate; enzyme: Glycerol-3-phosphate dehydrogenase [NAD(+)], cytoplasmic (Gpd1)
2. Glycerol 3-phosphate + cis-Vaccenoyl-CoA => Coenzyme A + LPA(18:1(11Z)/0:0); enzyme: Glycerol-3-phosphate acyltransferase 1, mitochondrial (Gpam)
3. Oleoyl-CoA + LPA(18:1(11Z)/0:0) => Coenzyme A + PA(18:1(11Z)/18:1(9Z)); enzyme: 1-acyl-sn-glycerol-3-phosphate acyltransferase epsilon (Agpat5)
4. Transport: PA(18:1(11Z)/18:1(9Z)) [Mitochondrial Outer Membrane] => PA(18:1(11Z)/18:1(9Z)) [Mitochondrial Inner Membrane]
5. Cytidine triphosphate + PA(18:1(11Z)/18:1(9Z)) => CDP-DG(18:1(11Z)/18:1(9Z)) + Pyrophosphate; enzyme: Phosphatidate cytidylyltransferase 2 (Cds2); EC 2.7.7.41
6. CDP-DG(18:1(11Z)/18:1(9Z)) + Glycerol 3-phosphate => Cytidine monophosphate + PGP(18:1(11Z)/18:1(9Z)); enzyme: CDP-diacylglycerol--glycerol-3-phosphate 3-phosphatidyltransferase, mitochondrial (Pgs1); EC 2.7.8.5
7. PGP(18:1(11Z)/18:1(9Z)) + Water => PG(18:1(11Z)/18:1(9Z)) + Phosphate; enzyme: Phosphatidylglycerophosphatase and protein-tyrosine phosphatase 1 (Ptpmt1)
8. CDP-DG(18:2(9Z,12Z)/18:1(9Z)) + PG(18:1(11Z)/18:1(9Z)) => Cytidine monophosphate + CL(18:1(11Z)/18:1(9Z)/18:2(9Z,12Z)/18:1(9Z)); enzyme: Cardiolipin synthase (CMP-forming) (Crls1)

Linked pathways:
Glycolysis via Dihydroxyacetone phosphate

Proteins:
Glycerol-3-phosphate acyltransferase 1, mitochondrial (Gpam, Q61586); Phosphatidylglycerophosphatase and protein-tyrosine phosphatase 1 (Ptpmt1, Q66GT5); CDP-diacylglycerol--glycerol-3-phosphate 3-phosphatidyltransferase, mitochondrial (Pgs1, Q8BHF7); Phosphatidate cytidylyltransferase 2 (Cds2, Q99L43); 1-acyl-sn-glycerol-3-phosphate acyltransferase epsilon (Agpat5, Q9D1E8); Cardiolipin synthase (CMP-forming) (Crls1, Q80ZM8); Glycerol-3-phosphate dehydrogenase [NAD(+)], cytoplasmic (Gpd1, P13707)

Metabolites:
CDP-DG(18:1(11Z)/18:1(9Z)); CDP-DG(18:2(9Z,12Z)/18:1(9Z)); CL(18:1(11Z)/18:1(9Z)/18:2(9Z,12Z)/18:1(9Z)); Coenzyme A; Cytidine monophosphate; Cytidine triphosphate; Dihydroxyacetone phosphate; Glycerol 3-phosphate; Hydrogen Ion; LPA(18:1(11Z)/0:0); NAD; NADH; Oleoyl-CoA; PA(18:1(11Z)/18:1(9Z)); PG(18:1(11Z)/18:1(9Z)); PGP(18:1(11Z)/18:1(9Z)); Phosphate; Pyrophosphate; Water; cis-Vaccenoyl-CoA

Summary:
Cardiolipin (CL) is an important component of the inner mitochondrial membrane where it constitutes about 20% of the total lipid composition. It is essential for the optimal function of numerous enzymes that are involved in mitochondrial energy metabolism (Wikipedia). Cardiolipin biosynthesis occurs mainly in the mitochondria, but there also exists an alternative synthesis route for CDP-diacylglycerol that takes place in the endoplasmic reticulum. This second route may supplement this pathway. All membrane-localized enzymes are coloured dark green in the image. First, dihydroxyacetone phosphate (or glycerone phosphate) from glycolysis is used by the cytosolic enzyme glycerol-3-phosphate dehydrogenase [NAD(+)] to synthesize sn-glycerol 3-phosphate. Second, the mitochondrial outer membrane enzyme glycerol-3-phosphate acyltransferase esterifies an acyl-group to the sn-1 position of sn-glycerol 3-phosphate to form 1-acyl-sn-glycerol 3-phosphate (lysophosphatidic acid or LPA). Third, the enzyme 1-acyl-sn-glycerol-3-phosphate acyltransferase converts LPA into phosphatidic acid (PA or 1,2-diacyl-sn-glycerol 3-phosphate) by esterifying an acyl-group to the sn-2 position of the glycerol backbone. PA is then transferred to the inner mitochondrial membrane to continue cardiolipin synthesis. Fourth, magnesium-dependent phosphatidate cytidylyltransferase catalyzes the conversion of PA into CDP-diacylglycerol. Fifth, CDP-diacylglycerol--glycerol-3-phosphate 3-phosphatidyltransferase synthesizes phosphatidylglycerophosphate (PGP). Sixth, phosphatidylglycerophosphatase and protein-tyrosine phosphatase dephosphorylates PGP to form phosphatidylglycerol (PG). Last, cardiolipin synthase catalyzes the synthesis of cardiolipin by transferring a phosphatidyl group from a second CDP-diacylglycerol to PG. It requires a divalent metal cation cofactor.